Fatty acid biosynthesis in Blautia wexlerae (metagenomic species pangenome msp_0076)
Subsystem of Gut microbiome atlas model msp_0076, a genome-scale metabolic model of Blautia wexlerae (metagenomic species pangenome msp_0076). It holds 48 reactions.
The model file names no subsystems; reactions are grouped by the subsystem or pathway that their identifiers have in BiGG, VMH, KEGG or MetaCyc, so a group may be only a fragment of its pathway.

1. Acetyl-CoA:carbon-dioxide ligase (ADP-forming), EC 6.4.1.2
   ATP + Acetyl-CoA + H2CO3 <-> ADP + Phosphate + H+ + Malonyl-CoA  (cytosol)

2. malonyl-ACP:[acyl-carrier-protein] transferase, EC 2.3.1.0, 2.3.1.39, 2.3.1.85, 2.3.1.86
   Malonyl-CoA + ACP <-> CoA + Malonyl-acyl-carrierprotein-  (cytosol)

3. Octanoyl-[acyl-carrier protein]:malonyl-[acyl-carrier-protein], EC 2.3.1.41, 2.3.1.85, 2.3.1.86, 2.3.1.179, 2.3.1.180
   H+ + Octanoyl-ACP + Malonyl-acyl-carrierprotein- -> CO2 + 3-oxodecanoyl-acp + ACP  (cytosol)

4. (3R)-3-Hydroxydecanoyl-[acyl-carrier-protein]:NADP+ oxidoreductase, EC 1.1.1.100, 2.3.1.85, 2.3.1.86
   NADPH + H+ + 3-oxodecanoyl-acp -> NADP + (R)-3-Hydroxydecanoyl-[acyl-carrier protein]  (cytosol)

5. (3R)-3-Hydroxybutanoyl-[acyl-carrier-protein] hydro-lyase, EC 2.3.1.85, 2.3.1.86, 4.2.1.58, 4.2.1.60, 4.2.1.61
   (R)-3-Hydroxydecanoyl-[acyl-carrier protein] <-> H2O + (2E)-Decenoyl-[acp]  (cytosol)

6. Decanoyl-[acyl-carrier protein]:malonyl-CoA, EC 1.3.1.9, 2.3.1.86
   NADH + H+ + (2E)-Decenoyl-[acp] -> NAD + Decanoyl-ACP  (cytosol)

7. Decanoyl-[acyl-carrier protein]:malonyl-[acyl-carrier-protein], EC 2.3.1.41, 2.3.1.85, 2.3.1.86, 2.3.1.179, 2.3.1.180
   H+ + Decanoyl-ACP + Malonyl-acyl-carrierprotein- -> CO2 + 3-oxododecanoyl-acp + ACP  (cytosol)

8. (3R)-3-Hydroxydodecanoyl-[acyl-carrier-protein]:NADP+ oxidoreductase, EC 1.1.1.100, 2.3.1.85, 2.3.1.86
   NADPH + H+ + 3-oxododecanoyl-acp -> NADP + D-3-Hydroxydodecanoyl-[acp]  (cytosol)

9. (3R)-3-Hydroxybutanoyl-[acyl-carrier-protein] hydro-lyase, EC 2.3.1.85, 2.3.1.86, 4.2.1.58, 4.2.1.60, 4.2.1.61
   D-3-Hydroxydodecanoyl-[acp] <-> H2O + (2E)-Dodecenoyl-[acp]  (cytosol)

10. Dodecanoyl-[acyl-carrier protein]:malonyl-CoA, EC 1.3.1.9, 2.3.1.86
   NADH + H+ + (2E)-Dodecenoyl-[acp] -> NAD + Dodecanoyl-ACP  (cytosol)

11. dodecanoyl-[acyl-carrier-protein]:malonyl-[acyl-carrier-protein], EC 2.3.1.41, 2.3.1.85, 2.3.1.86, 2.3.1.179, 2.3.1.180
   H+ + Dodecanoyl-ACP + Malonyl-acyl-carrierprotein- -> CO2 + 3-oxotetradecanoyl-acp + ACP  (cytosol)

12. (3R)-3-Hydroxytetradecanoyl-[acyl-carrier-protein]:NADP+, EC 1.1.1.100, 2.3.1.85, 2.3.1.86
   NADPH + H+ + 3-oxotetradecanoyl-acp -> NADP + HMA  (cytosol)

13. (3R)-3-Hydroxypalmitoyl-[acyl-carrier-protein] hydro-lyase, EC 2.3.1.85, 2.3.1.86, 4.2.1.61
   HMA <-> H2O + (2E)-Tetradecenoyl-[acp]  (cytosol)

14. Tetradecanoyl-[acyl-carrier protein]:malonyl-CoA, EC 1.3.1.9, 2.3.1.86
   NADH + H+ + (2E)-Tetradecenoyl-[acp] -> NAD + Myristoyl-ACP  (cytosol)

15. Tetradecanoyl-[acyl-carrier protein]:malonyl-[acyl-carrier-protein], EC 2.3.1.41, 2.3.1.85, 2.3.1.86, 2.3.1.179, 2.3.1.180
   H+ + Myristoyl-ACP + Malonyl-acyl-carrierprotein- -> CO2 + 3-oxohexadecanoyl-acp + ACP  (cytosol)

16. (3R)-3-Hydroxypalmitoyl-[acyl-carrier-protein]:NADP+ oxidoreductase, EC 1.1.1.100, 2.3.1.85, 2.3.1.86
   NADPH + H+ + 3-oxohexadecanoyl-acp -> NADP + R-3-hydroxypalmitoyl-acyl-carrierprotein-  (cytosol)

17. (3R)-3-Hydroxypalmitoyl-[acyl-carrier-protein] hydro-lyase, EC 2.3.1.85, 2.3.1.86, 4.2.1.61
   R-3-hydroxypalmitoyl-acyl-carrierprotein- <-> H2O + (2E)-Hexadecenoyl-[acp]  (cytosol)

18. Hexadecanoyl-[acyl-carrier protein]:malonyl-CoA, EC 1.3.1.9, 2.3.1.86
   NADH + H+ + (2E)-Hexadecenoyl-[acp] -> NAD + hexadecanoyl-acp  (cytosol)

19. Oleoyl-[acyl-carrier-protein] hydrolase, EC 2.3.1.85, 3.1.2.14
   H2O + hexadecanoyl-acp -> H+ + Palmitate + ACP  (cytosol)

20. Palmitate:CoA ligase (AMP-forming), EC 6.2.1.3
   ATP + CoA + H+ + Palmitate -> PPi + AMP + Palmitoyl-CoA  (cytosol)

21. Hexadecanoyl-[acyl-carrier protein:malonyl-CoA, EC 1.3.1.10, 2.3.1.85
   NADPH + H+ + (2E)-Hexadecenoyl-[acp] -> NADP + hexadecanoyl-acp  (cytosol)

22. fatty-acyl-ACP hydrolase, EC 3.1.2.14
   H2O + Myristoyl-ACP -> H+ + Myristic acid + ACP  (cytosol)

23. Tetradecanoyl-[acyl-carrier protein]:malonyl-CoA, EC 1.3.1.10, 2.3.1.85
   NADPH + H+ + (2E)-Tetradecenoyl-[acp] -> NADP + Myristoyl-ACP  (cytosol)

24. Dodecanoyl-[acyl-carrier-protein] hydrolase, EC 3.1.2.21, 3.1.2.14
   H2O + Dodecanoyl-ACP -> H+ + ddca + ACP  (cytosol)

25. Dodecanoyl-[acyl-carrier protein]: malonyl-CoA, EC 1.3.1.10, 2.3.1.85
   NADPH + H+ + (2E)-Dodecenoyl-[acp] -> NADP + Dodecanoyl-ACP  (cytosol)

26. fatty-acyl-ACP hydrolase, EC 3.1.2.14, 3.1.2.-
   H2O + Decanoyl-ACP -> H+ + Decanoate + ACP  (cytosol)

27. Decanoyl-[acyl-carrier protein]:malonyl-CoA, EC 1.3.1.10, 2.3.1.85
   NADPH + H+ + (2E)-Decenoyl-[acp] -> NADP + Decanoyl-ACP  (cytosol)

28. butyryl-[acyl-carrier protein]:malonyl-[acyl-carrier-protein], EC 2.3.1.41, 2.3.1.85, 2.3.1.86, 2.3.1.179, 2.3.1.180
   H+ + Butyryl-ACP + Malonyl-acyl-carrierprotein- -> CO2 + 3-Oxohexanoyl-[acp] + ACP  (cytosol)

29. (3R)-3-Hydroxyhexanoyl-[acyl-carrier-protein]:NADP+ oxidoreductase, EC 1.1.1.100, 2.3.1.85, 2.3.1.86
   NADPH + H+ + 3-Oxohexanoyl-[acp] -> NADP + D-3-Hydroxyhexanoyl-[acp]  (cytosol)

30. (3R)-3-Hydroxybutanoyl-[acyl-carrier-protein] hydro-lyase, EC 2.3.1.85, 2.3.1.86, 4.2.1.58
   D-3-Hydroxyhexanoyl-[acp] <-> H2O + (2E)-Hexenoyl-[acp]  (cytosol)

31. Hexanoyl-[acyl-carrier protein]:malonyl-CoA, EC 1.3.1.9, 2.3.1.86
   NADH + H+ + (2E)-Hexenoyl-[acp] -> NAD + Hexanoyl-ACP  (cytosol)

32. hexanoyl-[acyl-carrier protein]:malonyl-[acyl-carrier-protein], EC 2.3.1.41, 2.3.1.85, 2.3.1.86, 2.3.1.179, 2.3.1.180
   H+ + Hexanoyl-ACP + Malonyl-acyl-carrierprotein- -> CO2 + 3-oxooctanoyl-acp + ACP  (cytosol)

33. (3R)-3-Hydroxyoctanoyl-[acyl-carrier-protein]:NADP+ oxidoreductase, EC 1.1.1.100, 2.3.1.85, 2.3.1.86
   NADPH + H+ + 3-oxooctanoyl-acp -> NADP + (R)-3-Hydroxyoctanoyl-[acyl-carrier protein]  (cytosol)

34. (3R)-3-Hydroxybutanoyl-[acyl-carrier-protein] hydro-lyase, EC 2.3.1.85, 2.3.1.86, 4.2.1.58, 4.2.1.59, 4.2.1.61
   (R)-3-Hydroxyoctanoyl-[acyl-carrier protein] <-> H2O + (2E)-Octenoyl-[acp]  (cytosol)

35. Octanoyl-[acyl-carrier protein]:malonyl-CoA, EC 1.3.1.9, 2.3.1.86
   NADH + H+ + (2E)-Octenoyl-[acp] -> NAD + Octanoyl-ACP  (cytosol)

36. fatty-acyl-ACP hydrolase, EC 3.1.2.14, 3.1.2.-
   H2O + Octanoyl-ACP -> H+ + octanoate + ACP  (cytosol)

37. Octanoyl-[acyl-carrier protein]:malonyl-CoA, EC 1.3.1.10, 2.3.1.85
   NADPH + H+ + (2E)-Octenoyl-[acp] -> NADP + Octanoyl-ACP  (cytosol)

38. Hexanoyl-[acyl-carrier protein]:oxoacyl- and enoyl-reducing and, EC 1.3.1.10, 2.3.1.85
   NADPH + H+ + (2E)-Hexenoyl-[acp] -> NADP + Hexanoyl-ACP  (cytosol)

39. Acyl-[acyl-carrier-protein]:malonyl-[acyl-carrier-protein], EC 2.3.1.41, 2.3.1.85, 2.3.1.86, 2.3.1.179, 2.3.1.180
   H+ + Malonyl-acyl-carrierprotein- + Acetyl-ACP -> CO2 + Acetoacetyl-ACP + ACP  (cytosol)

40. (3R)-3-Hydroxybutanoyl-[acyl-carrier protein]:NADP+ oxidoreductase, EC 1.1.1.100, 2.3.1.85, 2.3.1.86
   NADP + (R)-3-Hydroxybutanoyl-[acyl-carrier protein] <-> NADPH + H+ + Acetoacetyl-ACP  (cytosol)

41. (3R)-3-Hydroxybutanoyl-[acyl-carrier-protein] hydro-lyase, EC 4.2.1.58
   (R)-3-Hydroxybutanoyl-[acyl-carrier protein] <-> H2O + But-2-enoyl-[acyl-carrier protein]  (cytosol)

42. Butyryl-[acyl-carrier protein]:malonyl-CoA, EC 1.3.1.9, 2.3.1.86
   NADH + H+ + But-2-enoyl-[acyl-carrier protein] -> NAD + Butyryl-ACP  (cytosol)

43. Butyryl-[acyl-carrier protein]:malonyl-CoA, EC 1.3.1.10
   NADPH + H+ + But-2-enoyl-[acyl-carrier protein] -> NADP + Butyryl-ACP  (cytosol)

44. Oleoyl-[acyl-carrier-protein] hydrolase, EC 3.1.2.14
   H2O + Octadecenoyl-ACP -> H+ + Oleate + ACP  (cytosol)

45. 3oxoacyl-acp reductase (c18:0), EC 1.1.1.100
   NADPH + H+ + 3-Oxostearoyl-[acp] -> NADP + 3-Hydroxystearoyl-[acp]  (cytosol)

46. 3hydroxyacyl-acp dehydratase (c18:0), EC 4.2.1.-
   H2O + (2E)-Octadecenoyl-[acp] -> 3-Hydroxystearoyl-[acp]  (cytosol)

47. rxn07579, EC 1.3.1.-
   NADH + H+ + (2E)-Octadecenoyl-[acp] -> NAD + Stearoyl-[acyl-carrier protein]  (cytosol)

48. fatty-acyl-ACP hydrolase, EC 3.1.2.14
   H2O + Octadecanoyl-ACP -> H+ + ocdca + ACP  (cytosol)